bin_155 (David-Lee86/min-com-choc): L-isoleucine biosynthesis I (from threonine)
Organism: an organism or community that the file does not name
7 reactions and 15 genes.

reaction | equation | compartment | EC | gene rule | PMID
L-Isoleucine:2-oxoglutarate aminotransferase | L-isoleucine + 2-oxoglutarate <-> L-glutamate + (3S)-3-methyl-2-oxopentanoate | cytosol | - | (bin_155_contig999_15713_15925_+) or (bin_155_contig999_17295_17894_+) or (bin_155_contig999_15399_15611_+) or (bin_155_contig999_17924_18061_+) or (bin_155_contig999_13902_14951_+) | -
RXN-15122 | L-threonine -> (2Z)-2-aminobut-2-enoate + H2O + H+ | cytosol | - | - | -
RXN-15121 | (2Z)-2-aminobut-2-enoate -> 2-iminobutanoate | cytosol | - | - | -
RXN-15123 | 2-iminobutanoate + H2O + H+ -> 2-oxobutanoate + ammonium | cytosol | - | bin_155_contig49_6047_6409_+ | -
2-aceto-2-hydroxy-butyrate synthase | H+ + pyruvate + 2-oxobutanoate -> (S)-2-aceto-2-hydroxybutanoate + CO2 | cytosol | - | (bin_155_contig858_1999_3018_-) or (bin_155_contig858_3071_3286_-) or (bin_155_contig196_760_918_+) or (bin_155_contig57_1_258_+) or (bin_155_contig858_1600_1866_-) or (bin_155_contig858_1116_1598_-) or (bin_155_contig196_262_660_+) | -
ketol-acid reductoisomerase (2-Acetolactate) | H+ + (S)-2-aceto-2-hydroxybutanoate + NADPH -> (R)-2,3-dihydroxy-3-methylpentanoate + NADP+ | cytosol | - | (bin_155_contig858_571_831_-) or (bin_155_contig858_59_526_-) | -
2,3-Dihydroxy-3-methylvalerate dehydratase | (R)-2,3-dihydroxy-3-methylpentanoate -> (3S)-3-methyl-2-oxopentanoate + H2O | cytosol | - | - | -